Genome-scale model of Yarrowia lipolytica W29 (yhong075-sketch/iyali26_gem): Transport, golgi
Organism: Yarrowia lipolytica
4 reactions and 3 genes.

reaction | equation | compartment | EC | gene rule | PMID
GDP-mannose antiport | GDP-alpha-D-mannose [cytoplasm] + GMP [Golgi apparatus] -> GMP [cytoplasm] + GDP-alpha-D-mannose [Golgi apparatus] | several | - | COBRAProtein767 | -
1D-myo-inositol 1-phosphate transport | 1D-myo-inositol 1-phosphate [cytoplasm] <-> 1D-myo-inositol 1-phosphate [Golgi apparatus] | several | - | - | -
phosphatidylcholine transport | phosphatidylcholine [Golgi apparatus] <-> phosphatidylcholine [cytoplasm] | several | - | YALI1_E05004g | -
UDP-D-galactose transport | UDP-D-galactose [cytoplasm] -> UDP-D-galactose [Golgi apparatus] | several | - | COBRAProtein995 | -